Histidine metabolism in an organism or community that the file does not name
Subsystem of E. coli iJR904 (bioasp/meneco-pp), a genome-scale metabolic model of an organism or community that the file does not name. It holds 9 reactions.
The model file names no subsystems; reactions are grouped by the subsystem or pathway that their identifiers have in BiGG, VMH, KEGG or MetaCyc, so a group may be only a fragment of its pathway.

1. Phosphoribosyl-ATP pyrophosphatase, EC 3.6.1.31
   H2O + 1-(5-Phosphoribosyl)-ATP → 1-(5-Phosphoribosyl)-AMP + H+ + Diphosphate  (cytosol)

2. Phosphoribosyl-AMP cyclohydrolase, EC 3.5.4.19
   H2O + 1-(5-Phosphoribosyl)-AMP → 1-(5-Phosphoribosyl)-5-[(5-phosphoribosylamino)methylideneamino]imidazole-4-carboxamide  (cytosol)

3. 1-(5-phosphoribosyl)-5-[(5-phosphoribosylamino)methylideneamino)imidazole-4-carboxamide isomerase, EC 5.3.1.16
   1-(5-Phosphoribosyl)-5-[(5-phosphoribosylamino)methylideneamino]imidazole-4-carboxamide ⇌ 5-[(5-phospho-1-deoxyribulos-1-ylamino)methylideneamino]-1-(5-phosphoribosyl)imidazole-4-carboxamide  (cytosol)

4. Imidazole-glycerol-3-phosphate synthase, EC 2.4.2.-, 4.1.3.-, 4.3.2.
   gln-L + 5-[(5-phospho-1-deoxyribulos-1-ylamino)methylideneamino]-1-(5-phosphoribosyl)imidazole-4-carboxamide → H+ + glu-L + D-erythro-1-(Imidazol-4-yl)glycerol 3-phosphate + 5-Amino-1-(5-Phospho-D-ribosyl)imidazole-4-carboxamide  (cytosol)

5. Imidazoleglycerol-phosphate dehydratase, EC 4.2.1.19
   D-erythro-1-(Imidazol-4-yl)glycerol 3-phosphate → 3-(Imidazol-4-yl)-2-oxopropyl phosphate + H2O  (cytosol)

6. Histidinol-phosphate transaminase, EC 2.6.1.9
   glu-L + 3-(Imidazol-4-yl)-2-oxopropyl phosphate → 2-Oxoglutarate + L-Histidinol phosphate  (cytosol)

7. Histidinol-phosphatase, EC 3.1.3.15
   H2O + L-Histidinol phosphate → Phosphate + L-Histidinol  (cytosol)

8. Histidinol dehydrogenase, EC 1.1.1.23
   H2O + L-Histidinol + 2 Nicotinamide adenine dinucleotide → 3 H+ + his-L + 2 Nicotinamide adenine dinucleotide - reduced  (cytosol)

9. Phosphoribosylpyrophosphate synthetase, EC 2.7.6.1
   ATP C10H12N5O13P3 + Alpha-D-Ribose 5-phosphate ⇌ H+ + AMP C10H12N5O7P + 5-Phospho-alpha-D-ribose 1-diphosphate  (cytosol)